Fructose and mannose metabolism in Helicobacter pylori oki422
Subsystem of 1382924.3 (emmamglass/Bacterial_Pathogens_GENRE_Database), a genome-scale metabolic model of Helicobacter pylori oki422. It holds 7 reactions and 7 genes.
The model file names no subsystems; reactions are grouped by the subsystem or pathway that their identifiers have in BiGG, VMH, KEGG or MetaCyc, so a group may be only a fragment of its pathway.
Identifiers like hpp:HPP12_0173 are KEGG genes, often of other species, which seem to stand in for this genome's matching genes.

- D-fructose-1-phosphate ⇌ D-Glyceraldehyde + Glycerone-phosphate in the cytosol. D-Fructose 1-phosphate D-glyceraldehyde-3-phosphate-lyase (EC 4.1.2.13), encoded by hpp:HPP12_0173.
- L-Fuculose1-phosphate ⇌ L-Lactaldehyde + Glycerone-phosphate in the cytosol. L-Fuculose-1-Phosphate Lactaldehyde-Lyase (EC 4.1.2.17), encoded by heo:C694_00555.
- D-Allose 6-phosphate ⇌ Allulose 6-phosphate in the cytosol. D-Allose-6-Phosphate Aldose-Ketose-Isomerase (EC 5.3.1.-), encoded by hpyc:HPOKI112_04175.
- D-Mannose1-phosphate ⇌ D-mannose-6-phosphate in the cytosol. D-Mannose 6-phosphate 1,6-phosphomutase (EC 5.4.2.8), encoded by hpyf:HPOKI422_06795.
- GTP + D-Mannose1-phosphate → PPi + GDP-mannose in the cytosol. Mannose-1-Phosphate Guanylyltransferase (EC 2.7.7.13), encoded by hpyc:HPOKI112_00240.
- GDP-mannose → H2O + GDP-4-dehydro-D-rhamnose in the cytosol. GDP-D-mannose 4,6-dehydratase (EC 4.2.1.47), encoded by hpyb:HPOKI102_00240.
- NADPH + GDP-4-dehydro-D-rhamnose + H+ ⇌ NADP + GDP-L-fucose in the cytosol. GDP-L-fucose synthase (EC 1.1.1.271), encoded by hpyb:HPOKI102_00245.